A KEGG organism pathway
Organism: Streptococcus thermophilus ASCC 1275 (Prokaryotes > Bacteria > Bacilli > Streptococcus)
Genes are placed on KEGG's reference pathway by orthology. The organism may not use every step.
Only part of this genome's gene assignments is listed here.

Reactions
- Lactosylceramide => Glucosylceramide. Lactosylceramide + H2O <=> Glucosylceramide + D-Galactose (R03355, EC 3.2.1.23). Catalysed by beta-galactosidase: T303_07865.

Name of this pathway: Sphingolipid metabolism - Streptococcus thermophilus ASCC 1275
KEGG pathway sthe00600
Class: Metabolism > Lipid metabolism
